Lactobacillus rhamnosus 51B (Tjmoutinho/Lactobacillus): genome-scale metabolic model of Lacticaseibacillus rhamnosus
File 1408180.3.xml in the GitHub repository Tjmoutinho/Lactobacillus.

The model has 1115 reactions, 1163 metabolites and 607 genes. Metabolites by compartment: cytosol 1058, extracellular 105.
The model file names no subsystems; reactions are grouped by the subsystem or pathway that their identifiers have in BiGG, VMH, KEGG or MetaCyc, so a group may be only a fragment of its pathway.

Subsystems (reactions, genes):
- Reactions with no subsystem: 296, 219
- Transport: 112, 109
- Exchange and demand reactions: 106, 0
- Purine metabolism: 52, 39
- Pyrimidine metabolism: 45, 38
- Glycolysis / Gluconeogenesis: 23, 33
- Glycine, serine and threonine metabolism: 20, 22
- Pentose phosphate pathway: 18, 24
- Pentose and glucuronate interconversions: 17, 17
- Galactose metabolism: 16, 25
- Histidine metabolism: 15, 15
- Amino sugar and nucleotide sugar metabolism: 15, 17
- Porphyrin and chlorophyll metabolism: 14, 3
- Starch and sucrose metabolism: 12, 17
- Arginine and proline metabolism: 12, 8
- Alanine, aspartate and glutamate metabolism: 12, 13
- Fatty acid biosynthesis: 12, 5
- One carbon pool by folate: 11, 7
- Pantothenate and CoA biosynthesis: 10, 6
- Glycerophospholipid metabolism: 10, 9
- Pyruvate metabolism: 10, 18
- Nicotinate and nicotinamide metabolism: 10, 9
- Terpenoid backbone biosynthesis: 9, 10
- Cysteine and methionine metabolism: 9, 12
- Fructose and mannose metabolism: 9, 17
- Lysine biosynthesis: 8, 6
- Propanoate metabolism: 8, 11
- Glyoxylate and dicarboxylate metabolism: 8, 10
- Peptidoglycan biosynthesis: 7, 5
- Thiamine metabolism: 7, 9
- Naphthalene degradation: 7, 3
- Ubiquinone and other terpenoid-quinone biosynthesis: 7, 6
- Primary bile acid biosynthesis: 6, 2
- Vitamin B6 metabolism: 6, 4
- Phenylalanine, tyrosine and tryptophan biosynthesis: 6, 7
- Fatty acid elongation: 6, 1
- Inositol phosphate metabolism: 6, 6
- Anthocyanin biosynthesis: 6, 1
- Glutathione metabolism: 5, 6
- Streptomycin biosynthesis: 5, 5
- Sphingolipid metabolism: 4, 3
- Atrazine degradation: 4, 2
- Retinol metabolism: 4, 3
- Valine, leucine and isoleucine degradation: 4, 2
- Folate biosynthesis: 4, 2
- Tryptophan metabolism: 4, 3
- Methane metabolism: 3, 8
- Phenylalanine metabolism: 3, 6
- Citrate cycle (TCA cycle): 3, 2
- Glycerolipid metabolism: 3, 5
- Taurine and hypotaurine metabolism: 3, 4
- Geraniol degradation: 3, 1
- Riboflavin metabolism: 3, 2
- Carbon fixation in photosynthetic organisms: 3, 6
- Chloroalkane and chloroalkene degradation: 3, 3
- Drug metabolism - cytochrome P450: 3, 2
- Butanoate metabolism: 3, 4
- D-Glutamine and D-glutamate metabolism: 3, 3
- Limonene and pinene degradation: 2, 1
- glycerol-3-phosphate to cytochrome bo oxidase electron transfer: 2, 1
- beta-Alanine metabolism: 2, 3
- Fatty Acid Degradation: 2, 3
- Steroid biosynthesis: 2, 1
- Arachidonic acid metabolism: 2, 1
- Ether lipid metabolism: 2, 1
- Ascorbate and aldarate metabolism: 2, 3
- Polycyclic aromatic hydrocarbon degradation: 2, 1
- Lysine degradation: 2, 1
- D-Alanine metabolism: 2, 2
- Carotenoid biosynthesis: 2, 2
- Glycosphingolipid biosynthesis - ganglio series: 2, 2
- Benzoate degradation: 2, 2
- long-chain fatty acid activation: 2, 1
- Drug metabolism - other enzymes: 2, 2
- Tyrosine metabolism: 2, 4
- glycine betaine biosynthesis IV (from glycine): 2, 0
- superpathway of chorismate metabolism: 2, 0
- S-adenosyl-L-methionine cycle I: 1, 1
- superpathway of purines degradation in plants: 1, 1
- superpathway of (Kdo)2-lipid A biosynthesis: 1, 1
- (aminomethyl)phosphonate degradation: 1, 1
- Phosphonate and phosphinate metabolism: 1, 1
- 2-deoxy-D-glucose 6-phosphate degradation: 1, 1
- pyruvate fermentation to opines: 1, 1
- fructan biosynthesis: 1, 2
- glycerol degradation I: 1, 2
- citrate lyase activation: 1, 1
- Clavulanic acid biosynthesis: 1, 1
- Aminobenzoate degradation: 1, 1
- Synthesis and degradation of ketone bodies: 1, 1
- Lipoic acid metabolism: 1, 1
- succinoglycan biosynthesis: 1, 2
- Selenocompound metabolism: 1, 2
- Flavone and flavonol biosynthesis: 1, 1
- rubber biosynthesis: 1, 1
- Nitrogen metabolism: 1, 1
- sophoraflavanone G biosynthesis: 1, 1
- glycerol degradation V: 1, 3
- heterolactic fermentation: 1, 2
- ATP biosynthesis: 1, 5
- Lipopolysaccharide biosynthesis: 1, 1
- superpathway of methylglyoxal degradation: 1, 2
- aerobic respiration I (cytochrome c): 1, 1
- dibenzothiophene desulfurization: 1, 3
- lactose degradation II: 1, 1
- Cyanoamino acid metabolism: 1, 1
- ophiobolin F biosynthesis: 1, 3
- Metabolism of xenobiotics by cytochrome P450: 1, 2
- vicianin bioactivation: 1, 3
- L-lysine biosynthesis V: 1, 1
- superpathway of cytosolic glycolysis (plants), pyruvate dehydrogenase and TCA cycle: 1, 1
- Styrene degradation: 1, 1
- C5-Branched dibasic acid metabolism: 1, 1
- sedoheptulose bisphosphate bypass: 1, 2
- pentose phosphate pathway (oxidative branch) I: 1, 1
- 2'-deoxymugineic acid phytosiderophore biosynthesis: 1, 1
- superpathway of pentose and pentitol degradation: 1, 1
- L-isoleucine degradation I: 1, 0
- enterobacterial common antigen biosynthesis: 1, 0
- poly(ribitol phosphate) wall teichoic acid biosynthesis I (B. subtilis): 1, 0
- L-leucine degradation I: 1, 0

Biomass reaction GramPositiveBiomass auto biomass: 41.2914 ATP + 0.00793966 NAD + 0.00793966 NADP + 0.00793966 CoA + 0.00793966 FAD + 0.00793966 Pyridoxal phosphate + 0.00793966 S-Adenosyl-L-methionine + 0.261005 L-Glutamate + 0.00793966 Heme + 0.00793966 Mn2+ + 0.409331 Glycine + 0.00793966 Zn2+ + 0.267561 L-Alanine + 0.0424026 GTP + 0.323695 L-Lysine + 0.148326 L-Aspartate + 0.00793966 GSH + 0.00793966 Sulfate + 0.193398 L-Arginine + 0.0261242 CTP + 0.261005 L-Glutamine + 0.216753 L-Serine + 0.00793966 TPP + 0.00793966 Cu2+ + 0.113498 L-Methionine + 0.0282247 UTP + 0.00793966 Ca2+ + 0.0544956 L-Tryptophan + 0.176189 L-Phenylalanine + 41.257 H+ + 0.11104 L-Tyrosine + 0.056954 L-Cysteine + 0.00793966 Tetrahydrofolate + 0.00793966 Cl- + 0.34746 L-Leucine + 0.0143509 dATP + 0.00793966 Putrescine + 0.0819482 L-Histidine + 0.161028 L-Proline + 0.148326 L-Asparagine + 0.00793966 Co2+ + 0.307716 L-Valine + 0.186842 L-Threonine + 0.00793966 Calomide + 0.00793966 10-Formyltetrahydrofolate + 0.00793966 K+ + 0.00793966 Riboflavin + 0.0125234 dGTP + 0.00793966 Mg + 0.00793966 Spermidine + 0.270429 L-Isoleucine + 0.00793966 5-Methyltetrahydrofolate + 0.0125234 dCTP + 0.0143509 TTP + 0.00793966 Siroheme + 0.00180606 Bactoprenyl diphosphate + 0.00793966 Fe2+ + 0.00793966 fe3 + 0.00180606 tcam + 0.00793966 ACP + 0.00793966 2-Demethylmenaquinone 8 + 0.00793966 Menaquinone 8 + 0.00858713 phosphatidylethanolamine dioctadecanoyl + 0.00858713 Phosphatidylglycerol dioctadecanoyl + 0.00793966 Ubiquinone-8 + 0.00180606 Peptidoglycan polymer (n subunits) + 0.00180606 glycerol teichoic acid (n=45), linked, unsubstituted + 0.00180606 glycerol teichoic acid (n=45), linked, D-ala substituted + 0.00180606 glycerol teichoic acid (n=45), linked, glucose substituted + 0.00858713 Diisoheptadecanoylphosphatidylethanolamine + 0.00858713 Dianteisoheptadecanoylphosphatidylethanolamine + 0.00858713 Diisoheptadecanoylphosphatidylglycerol + 0.00858713 Dianteisoheptadecanoylphosphatidylglycerol + 0.00180606 Stearoyllipoteichoic acid (n=24), linked, unsubstituted + 0.00180606 Isoheptadecanoyllipoteichoic acid (n=24), linked, unsubstituted + 0.00180606 Anteisoheptadecanoyllipoteichoic acid (n=24), linked, unsubstituted + 0.00180606 Stearoyllipoteichoic acid (n=24), linked, glucose substituted + 0.00180606 Isoheptadecanoyllipoteichoic acid (n=24), linked, glucose substituted + 0.00180606 Anteisoheptadecanoyllipoteichoic acid (n=24), linked, glucose substituted + 0.00180606 Stearoyllipoteichoic acid (n=24), linked, N-acetyl-D-glucosamine + 0.00180606 Isoheptadecanoyllipoteichoic acid (n=24), linked, N-acetyl-D-glucosamine + 0.00180606 Anteisoheptadecanoyllipoteichoic acid (n=24), linked, N-acetyl-D-glucosamine + 0.00180606 Stearoyllipoteichoic acid (n=24), linked, D-alanine substituted + 0.00180606 Isoheptadecanoyllipoteichoic acid (n=24), linked, D-alanine substituted + 0.00180606 Anteisoheptadecanoyllipoteichoic acid (n=24), linked, D-alanine substituted + 0.00858713 Stearoylcardiolipin (B. subtilis) + 0.00858713 Isoheptadecanoylcardiolipin (B. subtilis) + 0.00858713 Anteisoheptadecanoylcardiolipin (B. subtilis) + Protein biosynthesis + DNA replication + RNA transcription => 45.354 H2O + 41.257 ADP + 41.2491 Phosphate + 0.184895 PPi + 0.00793966 Dimethylbenzimidazole + 0.00793966 Cobinamide + Biomass + 0.00793966 apo-ACP + 0.00722423 Peptidoglycan polymer (n-1 subunits)